MetaCyc:L-arginine biosynthesis II (acetyl cycle) in an organism or community that the file does not name
Subsystem of Model Exported from COBRA Toolbox (emilpaulitz/PCM), a genome-scale metabolic model of an organism or community that the file does not name. It holds 10 reactions and 15 genes.

reaction | equation | compartment | EC | gene rule | PMID
2-(Nomega-L-arginino)succinate arginine-lyase (fumarate-forming) | N-(L-Arginino)succinate ⇌ L-Arginine + 2 H+, proton + Fumarate | chloroplast | 4.3.2.1 | LOC102578683 | -
N2-Acetyl-L-ornithine:L-glutamate N-acetyltransferase | Glutamate + H+, proton + N-Acetylornithine → L-Ornithine + N-Acetyl-L-glutamate | chloroplast | 2.3.1.35 | LOC102586102 | -
Carbamoyl-phosphate:L-ornithine carbamoyltransferase | L-Ornithine + Carbamoyl phosphate ⇌ Orthophosphate + L-Citrulline | chloroplast | 2.1.3.3 | LOC102591304 or LOC102598576 | -
L-Citrulline:L-aspartate ligase (AMP-forming) | Adenosine 5-triphosphate + Aspartate + L-Citrulline → Diphosphate, Pyrophosphate + Adenosine 5-monophosphate + N-(L-Arginino)succinate | chloroplast | 6.3.4.5 | LOC102596102 | -
ATP:N-acetyl-L-glutamate 5-phosphotransferase | Adenosine 5-triphosphate + H+, proton + N-Acetyl-L-glutamate ⇌ Adenosine 5-diphosphate + N-Acetyl-L-glutamate 5-phosphate | chloroplast | 2.7.2.8 | LOC102589347 | -
N-acetyl-L-glutamate-5-semialdehyde:NADP+ 5-oxidoreductase (phosphrylating) | Nicotinamide adenine dinucleotide phosphate + Orthophosphate + H+, proton + N-Acetyl-L-glutamate 5-semialdehyde ⇌ Nicotinamide adenine dinucleotide phosphate - reduced + N-Acetyl-L-glutamate 5-phosphate | chloroplast | 1.2.1.38 | - | -
acetyl-CoA:L-glutamate N-acetyltransferase | [FA0705] CoA 2:0 [Acetyl coenzyme A] + Glutamate + H+, proton ⇌ Coenzyme A + N-Acetyl-L-glutamate | chloroplast | 2.3.1.1 | LOC102586102 | -
N2-Acetyl-L-ornithine:2-oxoglutarate aminotransferase | alpha-Ketoglutarate, 2-Oxoglutarate + H+, proton + N-Acetylornithine ⇌ Glutamate + N-Acetyl-L-glutamate 5-semialdehyde | chloroplast | 2.6.1.11 | LOC102578694 | -
Gln synthetase | Adenosine 5-triphosphate + Ammonia + Glutamate → Adenosine 5-diphosphate + Orthophosphate + Glutamine + H+, proton | chloroplast | 6.3.1.2 | LOC102603663 or lcl_NW_006238936.1_prot_NP_001275177.1_1794 or lcl_NW_006239010.1_prot_XP_006346760.1_10915 or lcl_NW_006239071.1_prot_XP_006352444.1_17970 or lcl_NW_006239244.1_prot_XP_006360384.1_27933 or lcl_NW_006239244.1_prot_XP_015170286.1_27934 | -
CBP synthase | H2O, water + 2 Adenosine 5-triphosphate + Glutamine + Bicarbonate → 2 Adenosine 5-diphosphate + Orthophosphate + Glutamate + 2 H+, proton + Carbamoyl phosphate | chloroplast | 6.3.5.5 | lcl_NW_006239492.1_prot_XP_006365761.2_34658 and At3g27740 | -